Reactions with no subsystem in Lactiplantibacillus herbarum (part 1 of 2)
Subsystem of Lactobacillus herbarum strain TCF032-E4 (Tjmoutinho/Lactobacillus), a genome-scale metabolic model of Lactiplantibacillus herbarum. It holds 281 reactions and 236 genes.

- H2O + N-Acyl-L-aspartate <=> L-Aspartate + Carboxylic acid in the cytosol. N-Acyl-L-aspartate amidohydrolase (EC 3.5.1.15), encoded by 1670446_._3_._peg_._1093.
- H2O + gly-asp-L <=> Glycine + L-Aspartate in the cytosol. aminopeptidase (EC 3.4.13.18), encoded by 1670446_._3_._peg_._602 or 1670446_._3_._peg_._2471.
- H2O + Gly-Phe <=> Glycine + L-Phenylalanine in the cytosol. Gly-Phe aminopeptidase (EC 3.4.11.2), encoded by 1670446_._3_._peg_._602 or 1670446_._3_._peg_._2471.
- H2O + L-alanylglycine <=> Glycine + L-Alanine in the cytosol. aminopeptidase (EC 3.4.13.18), encoded by 1670446_._3_._peg_._602 or 1670446_._3_._peg_._2471.
- H2O + Gly-Tyr <=> Glycine + L-Tyrosine in the cytosol. Gly-Try aminopeptidase (EC 3.4.11.2), encoded by 1670446_._3_._peg_._602 or 1670446_._3_._peg_._2471.
- H2O + Gly-Gln <=> Glycine + L-Glutamine in the cytosol. aminopeptidase (EC 3.4.13.18), encoded by 1670446_._3_._peg_._602 or 1670446_._3_._peg_._2471.
- H2O + Gly-Cys <=> Glycine + L-Cysteine in the cytosol. Gly-Cys aminopeptidase (EC 3.4.11.2), encoded by 1670446_._3_._peg_._602 or 1670446_._3_._peg_._2471.
- H2O + gly-glu-L <=> L-Glutamate + Glycine in the cytosol. methionyl aminopeptidase, encoded by 1670446_._3_._peg_._602 or 1670446_._3_._peg_._2471.
- ATP + L-Glutamate + 10-Formyltetrahydrofolate => ADP + Phosphate + H+ + 10-Formyl-THF-L-glutamate in the cytosol. 10-Formyltetrahydrofolate:L-glutamate ligase (ADP-forming) (EC 6.3.2.12, 6.3.2.17), encoded by (1670446_._3_._peg_._2008 or 1670446_._3_._peg_._221) and (1670446_._3_._peg_._2008 or 1670446_._3_._peg_._221).
- H2O + ala-L-glu-L <=> L-Glutamate + L-Alanine in the cytosol. methionyl aminopeptidase, encoded by 1670446_._3_._peg_._602 or 1670446_._3_._peg_._2471.
- 2-Oxoglutarate + 4-Hydroxy-L-glutamate <=> L-Glutamate + 4-Hydroxy-2-oxoglutarate in the cytosol. 4-Hydroxy-L-glutamate:2-oxoglutarate aminotransferase (EC 2.6.1.23), encoded by 1670446_._3_._peg_._1642 or 1670446_._3_._peg_._1643 or 1670446_._3_._peg_._2563 or 1670446_._3_._peg_._680 or 1670446_._3_._peg_._967 or 1670446_._3_._peg_._970.
- ATP + L-Glutamate + H+ <=> ADP + L-Glutamyl 1-phosphate in the cytosol. ATP:L-glutamate 1-phosphotransferase (EC 2.7.2.13), encoded by 1670446_._3_._peg_._831.
- 41.2914 ATP + 0.00793966 NAD + 0.00793966 NADP + 0.00793966 CoA + 0.00793966 FAD + 0.00793966 Pyridoxal phosphate + 0.00793966 S-Adenosyl-L-methionine + 0.261005 L-Glutamate + 0.00793966 Heme + 0.00793966 Mn2+ + 0.409331 Glycine + 0.00793966 Zn2+ + 0.267561 L-Alanine + 0.0424026 GTP + 0.323695 L-Lysine + 0.148326 L-Aspartate + 0.00793966 GSH + 0.00793966 Sulfate + 0.193398 L-Arginine + 0.0261242 CTP + 0.261005 L-Glutamine + 0.216753 L-Serine + 0.00793966 TPP + 0.00793966 Cu2+ + 0.113498 L-Methionine + 0.0282247 UTP + 0.00793966 Ca2+ + 0.0544956 L-Tryptophan + 0.176189 L-Phenylalanine + 41.257 H+ + 0.11104 L-Tyrosine + 0.056954 L-Cysteine + 0.00793966 Tetrahydrofolate + 0.00793966 Cl- + 0.34746 L-Leucine + 0.0151979 dATP + 0.00793966 Putrescine + 0.0819482 L-Histidine + 0.161028 L-Proline + 0.148326 L-Asparagine + 0.00793966 Co2+ + 0.307716 L-Valine + 0.186842 L-Threonine + 0.00793966 Calomide + 0.00793966 10-Formyltetrahydrofolate + 0.00793966 K+ + 0.00793966 Riboflavin + 0.0116773 dGTP + 0.00793966 Mg + 0.00793966 Spermidine + 0.270429 L-Isoleucine + 0.00793966 5-Methyltetrahydrofolate + 0.0116773 dCTP + 0.0151979 TTP + 0.00793966 Siroheme + 0.00180606 Bactoprenyl diphosphate + 0.00793966 Fe2+ + 0.00793966 fe3 + 0.00180606 tcam + 0.00793966 ACP + 0.00793966 2-Demethylmenaquinone 8 + 0.00793966 Menaquinone 8 + 0.00858713 phosphatidylethanolamine dioctadecanoyl + 0.00858713 Phosphatidylglycerol dioctadecanoyl + 0.00793966 Ubiquinone-8 + 0.00180606 Peptidoglycan polymer (n subunits) + 0.00180606 glycerol teichoic acid (n=45), linked, unsubstituted + 0.00180606 glycerol teichoic acid (n=45), linked, D-ala substituted + 0.00180606 glycerol teichoic acid (n=45), linked, glucose substituted + 0.00858713 Diisoheptadecanoylphosphatidylethanolamine + 0.00858713 Dianteisoheptadecanoylphosphatidylethanolamine + 0.00858713 Diisoheptadecanoylphosphatidylglycerol + 0.00858713 Dianteisoheptadecanoylphosphatidylglycerol + 0.00180606 Stearoyllipoteichoic acid (n=24), linked, unsubstituted + 0.00180606 Isoheptadecanoyllipoteichoic acid (n=24), linked, unsubstituted + 0.00180606 Anteisoheptadecanoyllipoteichoic acid (n=24), linked, unsubstituted + 0.00180606 Stearoyllipoteichoic acid (n=24), linked, glucose substituted + 0.00180606 Isoheptadecanoyllipoteichoic acid (n=24), linked, glucose substituted + 0.00180606 Anteisoheptadecanoyllipoteichoic acid (n=24), linked, glucose substituted + 0.00180606 Stearoyllipoteichoic acid (n=24), linked, N-acetyl-D-glucosamine + 0.00180606 Isoheptadecanoyllipoteichoic acid (n=24), linked, N-acetyl-D-glucosamine + 0.00180606 Anteisoheptadecanoyllipoteichoic acid (n=24), linked, N-acetyl-D-glucosamine + 0.00180606 Stearoyllipoteichoic acid (n=24), linked, D-alanine substituted + 0.00180606 Isoheptadecanoyllipoteichoic acid (n=24), linked, D-alanine substituted + 0.00180606 Anteisoheptadecanoyllipoteichoic acid (n=24), linked, D-alanine substituted + 0.00858713 Stearoylcardiolipin (B. subtilis) + 0.00858713 Isoheptadecanoylcardiolipin (B. subtilis) + 0.00858713 Anteisoheptadecanoylcardiolipin (B. subtilis) + Protein biosynthesis + DNA replication + RNA transcription => 45.354 H2O + 41.257 ADP + 41.2491 Phosphate + 0.184897 PPi + 0.00793966 Dimethylbenzimidazole + 0.00793966 Cobinamide + Biomass + 0.00793966 apo-ACP + 0.00722423 Peptidoglycan polymer (n-1 subunits) in the cytosol. GramPositiveBiomass auto biomass, no gene assigned.
- Prenol-45n teichoic acid-glucose substituted + Peptidoglycan polymer (n-1 subunits) <=> H+ + Undecaprenylphosphate + glycerol teichoic acid (n=45), linked, glucose substituted in the cytosol. Teichoic acid (glucose substituted) export (EC 3.6.3.40), encoded by 1670446_._3_._peg_._2071 and 1670446_._3_._peg_._867.
- Prenol-45n teichoic acid + Peptidoglycan polymer (n-1 subunits) <=> H+ + Undecaprenylphosphate + glycerol teichoic acid (n=45), linked, unsubstituted in the cytosol. Teichoic acid (unsubstituted) export (EC 3.6.3.40), encoded by 1670446_._3_._peg_._2071 and 1670446_._3_._peg_._867.
- Prenol-45n teichoic acid-alanine substituted + Peptidoglycan polymer (n-1 subunits) <=> H+ + Undecaprenylphosphate + glycerol teichoic acid (n=45), linked, D-ala substituted in the cytosol. Teichoic acid (D-alanine substituted) export (EC 3.6.3.40), encoded by 1670446_._3_._peg_._2071 and 1670446_._3_._peg_._867.
- Undecaprenyl-diphospho-N-acetylmuramoyl--N-acetylglucosamine-L-ala-D-glu-meso-2-6-diaminopimeloyl-D-ala-D-ala + Peptidoglycan polymer (n-1 subunits) <=> Bactoprenyl diphosphate + Peptidoglycan polymer (n subunits) in the cytosol. Peptidoglycan subunit synthesis, encoded by 1670446_._3_._peg_._2570 or 1670446_._3_._peg_._964.
- H2O + ala-L-Thr-L <=> L-Alanine + L-Threonine in the cytosol. methionyl aminopeptidase, encoded by 1670446_._3_._peg_._602 or 1670446_._3_._peg_._2471.
- H2O + Ala-Gln <=> L-Alanine + L-Glutamine in the cytosol. aminopeptidase (EC 3.4.13.18), encoded by 1670446_._3_._peg_._602 or 1670446_._3_._peg_._2471.
- H2O + ala-L-asp-L <=> L-Alanine + L-Aspartate in the cytosol. aminopeptidase (EC 3.4.13.18), encoded by 1670446_._3_._peg_._602 or 1670446_._3_._peg_._2471.
- H2O + Ala-His <=> L-Alanine + L-Histidine in the cytosol. aminopeptidase (EC 3.4.13.18), encoded by 1670446_._3_._peg_._602 or 1670446_._3_._peg_._2471.
- H2O + H+ + met-L-ala-L <=> L-Alanine + L-Methionine in the cytosol. methionyl aminopeptidase, encoded by 1670446_._3_._peg_._602 or 1670446_._3_._peg_._2471.
- H2O + Gly-Met <=> Glycine + L-Methionine in the cytosol. aminopeptidase (EC 3.4.13.18), encoded by 1670446_._3_._peg_._602 or 1670446_._3_._peg_._2471.
- H2O + Gly-Leu <=> Glycine + L-Leucine in the cytosol. Gly-Leu aminopeptidase (EC 3.4.11.2), encoded by 1670446_._3_._peg_._602 or 1670446_._3_._peg_._2471.
- H2O + Glycodeoxycholate <=> Glycine + Deoxycholate in the cytosol. Glycodeoxycholate amidohydrolase (EC 3.5.1.24), encoded by 1670446_._3_._peg_._2077.
- H2O + gly-asn-L <=> Glycine + L-Asparagine in the cytosol. methionyl aminopeptidase, encoded by 1670446_._3_._peg_._602 or 1670446_._3_._peg_._2471.
- H2O + Taurodeoxycholate <=> Taurine + Deoxycholate in the cytosol. Taurodeoxycholate amidohydrolase (EC 3.5.1.24), encoded by 1670446_._3_._peg_._2077.
- H2O + 2 NAD + L-Histidinol <=> 2 NADH + 3 H+ + L-Histidine in the cytosol. L-Histidinol:NAD+ oxidoreductase (EC 1.1.1.23), encoded by 1670446_._3_._peg_._1897.
- ATP + L-Tyrosine + L-Cysteine + 1-deoxy-D-xylulose5-phosphate => H2O + CO2 + PPi + AMP + L-Alanine + 2 H+ + 4-Methyl-5--2-phosphoethyl-thiazole + 4-Hydroxy-benzylalcohol in the cytosol. thiazole phosphate synthesis, encoded by 1670446_._3_._peg_._2311.
- H2O + O-Acylcarnitine <=> Carboxylic acid + H+ + Carnitine in the cytosol. O-Acylcarnitine acylhydrolase (EC 3.1.1.28), encoded by 1670446_._3_._peg_._2348.
- H2O + Amide <=> NH3 + Carboxylic acid in the cytosol. rxn07056 (EC 3.5.1.1, 3.5.1.12, 3.5.1.19), encoded by 1670446_._3_._peg_._261.
- 24 UDP-glucose + Palmitoyllipoteichoic acid (n=24), linked, unsubstituted <=> 24 UDP + Palmitoyllipoteichoic acid (n=24), linked, glucose substituted in the cytosol. palmitoyl-lipoteichoic acid synthesis (n=24), linked, glucose substituted (EC 2.4.1.52), encoded by 1670446_._3_._peg_._1066 or 1670446_._3_._peg_._1067 or 1670446_._3_._peg_._78 or 1670446_._3_._peg_._79 or 1670446_._3_._peg_._80.
- CoA + Myristoyl-ACP <=> Myristoyl-CoA + ACP in the cytosol. [Acyl-carrier-protein] acetyltransferase, encoded by 1670446_._3_._peg_._2517.
- CoA + H+ + Octodecanoyl-ACP <=> strcoa + ACP in the cytosol. stearyl-ACP:[acyl-carrier-protein] transferase (EC 2.3.1.3), encoded by 1670446_._3_._peg_._2517.
- CoA + 2 H+ + 13-methyl-tetra-decanoyl-ACP <=> fa3coa + ACP in the cytosol. 13-methyl-tetra-decanoyl-ACP:[acyl-carrier-protein] transferase (EC 2.3.1.0), encoded by 1670446_._3_._peg_._2517.
- 2-Methylbutyryl-CoA + ACP <=> CoA + H+ + 2-methylbutyryl-ACP in the cytosol. 2-methylbutanoyl-CoA:[acyl-carrier-protein] transferase (EC 2.3.1.0), encoded by 1670446_._3_._peg_._2517.
- Malonyl-acyl-carrierprotein- + 2-methylbutyryl-ACP => CO2 + ACP + 4-methyl-3-oxo-hexanoyl-ACP in the cytosol. 4-methyl-3-oxo-hexanoyl-ACP:malonyl-[acyl-carrier-protein] C-acyltransferase (decarboxylating) (EC 2.3.1.0), encoded by (1670446_._3_._peg_._1790 or 1670446_._3_._peg_._2515) and 1670446_._3_._peg_._2519.
- Isobutyryl-CoA + ACP <=> CoA + H+ + isobutyryl-ACP in the cytosol. 2-methylpropionyl-CoA:[acyl-carrier-protein] transferase (EC 2.3.1.0), encoded by 1670446_._3_._peg_._2517.
- Malonyl-acyl-carrierprotein- + isobutyryl-ACP => CO2 + ACP + 4-methyl-3-oxo-pentanoyl-ACP in the cytosol. 2-methylpropionyl-ACP:malonyl-[acyl-carrier-protein] C-acyltransferase (decarboxylating) (EC 2.3.1.0), encoded by (1670446_._3_._peg_._1790 or 1670446_._3_._peg_._2515) and 1670446_._3_._peg_._2519.
- CoA + 2 H+ + 14-methyl-hexa-decanoyl-ACP <=> fa12coa + ACP in the cytosol. 14-methyl-hexa-decanoyl-ACP:[acyl-carrier-protein] transferase (EC 2.3.1.0), encoded by 1670446_._3_._peg_._2517.
- Glycerol-3-phosphate + fa12coa => CoA + 1-anteisoheptadecanoyl-sn-glycerol 3-phosphate in the cytosol. anteisoheptadecanoyl-glycerol-3-phosphate O-acyltransferase (EC 2.3.1.15), no gene assigned.
- fa12coa + 1-anteisoheptadecanoyl-sn-glycerol 3-phosphate => CoA + H+ + 1,2-dianteisoheptadecanoyl-sn-glycerol 3-phosphate in the cytosol. anteisoheptadecanoyl-1-acylglycerol-3-phosphate O-acyltransferase (EC 2.3.1.51), no gene assigned.
- CTP + 1,2-dianteisoheptadecanoyl-sn-glycerol 3-phosphate <=> PPi + H+ + CDP-1,2-dianteisoheptadecanoylglycerol in the cytosol. anteisoheptadecanoyl-phosphatidate cytidylyltransferase (EC 2.7.7.41), encoded by 1670446_._3_._peg_._2122.
- Glycerol-3-phosphate + CDP-1,2-dianteisoheptadecanoylglycerol <=> CMP + Dianteisoheptadecanoylphosphatidylglycerophosphate in the cytosol. anteisoheptadecanoyl-CDPdiacylglycerol:sn-glycerol-3-phosphate 3-phosphatidyltransferase (EC 2.7.8.5), encoded by 1670446_._3_._peg_._1993.
- H2O + Dianteisoheptadecanoylphosphatidylglycerophosphate => Phosphate + H+ + Dianteisoheptadecanoylphosphatidylglycerol in the cytosol. anteisoheptadecanoyl-Phosphatidylglycerophosphate phosphohydrolase (EC 3.1.3.27), no gene assigned.
- 2 Dianteisoheptadecanoylphosphatidylglycerol => Glycerol + Anteisoheptadecanoylcardiolipin (B. subtilis) in the cytosol. anteisoheptadecanoyl-cardiolipin synthase, no gene assigned.
- H2O + Glycerophosphoglycerol <=> H+ + Glycerol-3-phosphate + Glycerol in the cytosol. Glycerophosphodiester phosphodiesterase (Glycerophosphoglycerol) (EC 3.1.4.46), encoded by 1670446_._3_._peg_._1333 or 1670446_._3_._peg_._2449 or 1670446_._3_._peg_._94.
- Glycerol-3-phosphate + CDP-1,2-diisopentadecanoylglycerol <=> CMP + Diisopentadecanoylphosphatidylglycerophosphate in the cytosol. isopentadecanoyl-CDPdiacylglycerol:sn-glycerol-3-phosphate 3-phosphatidyltransferase (EC 2.7.8.5), encoded by 1670446_._3_._peg_._1993.
- Glycerol-3-phosphate + CDP-1,2-dianteisopentadecanoylglycerol <=> CMP + Dianteisopentadecanoylphosphatidylglycerophosphate in the cytosol. anteisopentadecanoyl-CDPdiacylglycerol:sn-glycerol-3-phosphate 3-phosphatidyltransferase (EC 2.7.8.5), encoded by 1670446_._3_._peg_._1993.
- Glycerol-3-phosphate + CDP-1,2-dihexadecanoylglycerol <=> CMP + Phosphatidylglycerophosphate dihexadecanoyl in the cytosol. Phosphatidylglycerol synthase (n-C16:0) (EC 2.7.8.5), encoded by 1670446_._3_._peg_._1993.
- Glycerol-3-phosphate + CDP-1,2-dioctadec-11-enoylglycerol <=> CMP + Phosphatidylglycerophosphate dioctadec-11-enoyl in the cytosol. Phosphatidylglycerol synthase (n-C18:1) (EC 2.7.8.5), encoded by 1670446_._3_._peg_._1993.
- Glycerol-3-phosphate + CDP-1,2-diisohexadecanoylglycerol <=> CMP + Diisohexadecanoylphosphatidylglycerophosphate in the cytosol. isohexadecanoyl-CDPdiacylglycerol:sn-glycerol-3-phosphate 3-phosphatidyltransferase (EC 2.7.8.5), encoded by 1670446_._3_._peg_._1993.
- Glycerol-3-phosphate + CDP-1,2-dioctadecanoylglycerol <=> CMP + Phosphatidylglycerophosphate dioctadecanoyl in the cytosol. Phosphatidylglycerol synthase (n-C18:0) (EC 2.7.8.5), encoded by 1670446_._3_._peg_._1993.
- Glycerol-3-phosphate + CDP-1,2-ditetradec-7-enoylglycerol <=> CMP + Phosphatidylglycerophosphate ditetradec-7-enoyl in the cytosol. Phosphatidylglycerol synthase (n-C14:1) (EC 2.7.8.5), encoded by 1670446_._3_._peg_._1993.
- Glycerol-3-phosphate + CDP-1,2-ditetradecanoylglycerol <=> CMP + Phosphatidylglycerophosphate ditetradecanoyl in the cytosol. Phosphatidylglycerol synthase (n-C14:0) (EC 2.7.8.5), encoded by 1670446_._3_._peg_._1993.
- Glycerol-3-phosphate + CDP-1,2-diisoheptadecanoylglycerol <=> CMP + Diisoheptadecanoylphosphatidylglycerophosphate in the cytosol. isoheptadecanoyl-CDPdiacylglycerol:sn-glycerol-3-phosphate 3-phosphatidyltransferase (EC 2.7.8.5), encoded by 1670446_._3_._peg_._1993.
- H2O + Diisoheptadecanoylphosphatidylglycerophosphate => Phosphate + H+ + Diisoheptadecanoylphosphatidylglycerol in the cytosol. isoheptadecanoyl-Phosphatidylglycerophosphate phosphohydrolase (EC 3.1.3.27), no gene assigned.
- 2 Diisoheptadecanoylphosphatidylglycerol => Glycerol + Isoheptadecanoylcardiolipin (B. subtilis) in the cytosol. isoheptadecanoyl-cardiolipin synthase, no gene assigned.
- Glycerol-3-phosphate + CDP-1,2-diisotetradecanoylglycerol <=> CMP + Diisotetradecanoylphosphatidylglycerophosphate in the cytosol. isotetradecanoyl-CDPdiacylglycerol:sn-glycerol-3-phosphate 3-phosphatidyltransferase (EC 2.7.8.5), encoded by 1670446_._3_._peg_._1993.
- Glycerol-3-phosphate + CDP-1,2-didodecanoylglycerol <=> CMP + Phosphatidylglycerophosphate didodecanoyl in the cytosol. Phosphatidylglycerol synthase (n-C12:0) (EC 2.7.8.5), encoded by 1670446_._3_._peg_._1993.
- Glycerol-3-phosphate + CDP-1,2-dihexadec-9-enoylglycerol <=> CMP + Phosphatidylglycerophosphate dihexadec-9-enoyl in the cytosol. Phosphatidylglycerol synthase (n-C16:1) (EC 2.7.8.5), encoded by 1670446_._3_._peg_._1993.
- Glycerol-3-phosphate + fa11coa => CoA + 1-isoheptadecanoyl-sn-glycerol 3-phosphate in the cytosol. isoheptadecanoyl-glycerol-3-phosphate O-acyltransferase (EC 2.3.1.15), no gene assigned.
- fa11coa + 1-isoheptadecanoyl-sn-glycerol 3-phosphate => CoA + H+ + 1,2-diisoheptadecanoyl-sn-glycerol 3-phosphate in the cytosol. isoheptadecanoyl-1-acylglycerol-3-phosphate O-acyltransferase (EC 2.3.1.51), no gene assigned.
- CTP + 1,2-diisoheptadecanoyl-sn-glycerol 3-phosphate <=> PPi + H+ + CDP-1,2-diisoheptadecanoylglycerol in the cytosol. isoheptadecanoyl-phosphatidate cytidylyltransferase (EC 2.7.7.41), encoded by 1670446_._3_._peg_._2122.
- L-Serine + CDP-1,2-diisoheptadecanoylglycerol => CMP + 2 H+ + Diisoheptadecanoylphosphatidylserine in the cytosol. isoheptadecanoyl-CDPdiacylglycerol-serine O-phosphatidyltransferase (EC 2.7.8.8), no gene assigned.
- 2 H+ + Diisoheptadecanoylphosphatidylserine => CO2 + Diisoheptadecanoylphosphatidylethanolamine in the cytosol. isoheptadecanoyl-phosphatidylserine decarboxylase (EC 4.1.1.65), no gene assigned.
- H2O + 1,2-diisoheptadecanoyl-sn-glycerol 3-phosphate => Phosphate + H+ + 1,2-Diisoheptadecanoyl-sn-glycerol in the cytosol. isoheptadecanoyl-phosphatidic acid phosphatase (EC 3.1.3.4), no gene assigned.
- UDP-glucose + 1,2-Diisoheptadecanoyl-sn-glycerol => UDP + Monoglucosyl-1,2 diisoheptadecanoylglycerol in the cytosol. isoheptadecanoyl-UDP-glucosyltransferase (monoglucosyl), no gene assigned.
- UDP-glucose + Monoglucosyl-1,2 diisoheptadecanoylglycerol => UDP + Diglucosyl-1,2 diisoheptadecanoylglycerol in the cytosol. isoheptadecanoyl-UDP-glucosyltransferase (diglucosyl), no gene assigned.
- 24 CDPglycerol + Diglucosyl-1,2 diisoheptadecanoylglycerol => 24 CMP + 24 H+ + Isoheptadecanoyllipoteichoic acid (n=24), linked, unsubstituted in the cytosol. isoheptadecanoyl-lipoteichoic acid synthesis (n=24), linked, unsubstituted (EC 2.7.8.12), no gene assigned.
- 24 UDP-glucose + Isoheptadecanoyllipoteichoic acid (n=24), linked, unsubstituted <=> 24 UDP + Isoheptadecanoyllipoteichoic acid (n=24), linked, glucose substituted in the cytosol. isoheptadecanoyl-lipoteichoic acid synthesis (n=24), linked, glucose substituted (EC 2.4.1.52), encoded by 1670446_._3_._peg_._1066 or 1670446_._3_._peg_._1067 or 1670446_._3_._peg_._78 or 1670446_._3_._peg_._79 or 1670446_._3_._peg_._80.
- 24 ATP + 24 D-Alanine + Isoheptadecanoyllipoteichoic acid (n=24), linked, unsubstituted => 24 PPi + 24 AMP + 48 H+ + Isoheptadecanoyllipoteichoic acid (n=24), linked, D-alanine substituted in the cytosol. isoheptadecanoyl-lipoteichoic acid synthesis (n=24), unlinked, D-alanine substituted, encoded by 1670446_._3_._peg_._2090.
- 24 UDP-N-acetylglucosamine + Isoheptadecanoyllipoteichoic acid (n=24), linked, unsubstituted => 24 UDP + Isoheptadecanoyllipoteichoic acid (n=24), linked, N-acetyl-D-glucosamine in the cytosol. isoheptadecanoyl-lipoteichoic acid synthesis (n=24), linked, N-acetylglucosamine substituted (EC 2.7.8.-), no gene assigned.
- 2 H+ + Glycerol-3-phosphate + ocdca => H2O + 2-octadecanoyl-sn-glycerol 3-phosphate in the cytosol. Lysophospholipase L2 (2-acylglycerophosphotidate, n-C18:0) (EC 3.1.1.5), no gene assigned.
- H+ + ocdca + 2-octadecanoyl-sn-glycerol 3-phosphate => H2O + 1,2-dioctadecanoyl-sn-glycerol 3-phosphate in the cytosol. Phospholipase A1 (phosphatidate, n-C18:0) (periplasm) (EC 3.1.1.32), no gene assigned.
- CTP + 1,2-dioctadecanoyl-sn-glycerol 3-phosphate <=> PPi + H+ + CDP-1,2-dioctadecanoylglycerol in the cytosol. CDP-diacylglycerol synthetase (n-C18:0) (EC 2.7.7.41), encoded by 1670446_._3_._peg_._2122.
- H2O + 1,2-dioctadecanoyl-sn-glycerol 3-phosphate => Phosphate + H+ + 1,2-Diacyl-sn-glycerol dioctadecanoyl in the cytosol. Phosphatidate phosphatase (n-C18:0) (EC 3.1.3.4), no gene assigned.
- UDP-glucose + 1,2-Diacyl-sn-glycerol dioctadecanoyl => UDP + Monoglucosyl-1,2 distearoylglycerol in the cytosol. stearoyl-UDP-glucosyltransferase (monoglucosyl), no gene assigned.
- UDP-glucose + Monoglucosyl-1,2 distearoylglycerol => UDP + Diglucosyl-1,2 distearoylglycerol in the cytosol. stearoyl-UDP-glucosyltransferase (diglucosyl), no gene assigned.
- 24 CDPglycerol + Diglucosyl-1,2 distearoylglycerol => 24 CMP + 24 H+ + Stearoyllipoteichoic acid (n=24), linked, unsubstituted in the cytosol. stearoyl-lipoteichoic acid synthesis (n=24), linked, unsubstituted (EC 2.7.8.12), no gene assigned.
- 24 UDP-glucose + Stearoyllipoteichoic acid (n=24), linked, unsubstituted <=> 24 UDP + Stearoyllipoteichoic acid (n=24), linked, glucose substituted in the cytosol. stearoyl-lipoteichoic acid synthesis (n=24), linked, glucose substituted (EC 2.4.1.52), encoded by 1670446_._3_._peg_._1066 or 1670446_._3_._peg_._1067 or 1670446_._3_._peg_._78 or 1670446_._3_._peg_._79 or 1670446_._3_._peg_._80.
- 24 ATP + 24 D-Alanine + Stearoyllipoteichoic acid (n=24), linked, unsubstituted => 24 PPi + 24 AMP + 48 H+ + Stearoyllipoteichoic acid (n=24), linked, D-alanine substituted in the cytosol. stearoyl-lipoteichoic acid synthesis (n=24), unlinked, D-alanine substituted, encoded by 1670446_._3_._peg_._2090.
- 24 UDP-N-acetylglucosamine + Stearoyllipoteichoic acid (n=24), linked, unsubstituted => 24 UDP + Stearoyllipoteichoic acid (n=24), linked, N-acetyl-D-glucosamine in the cytosol. stearoyl-lipoteichoic acid synthesis (n=24), linked, N-acetylglucosamine substituted (EC 2.7.8.-), no gene assigned.
- L-Serine + CDP-1,2-dianteisoheptadecanoylglycerol => CMP + 2 H+ + Dianteisoheptadecanoylphosphatidylserine in the cytosol. anteisoheptadecanoyl-CDPdiacylglycerol-serine O-phosphatidyltransferase (EC 2.7.8.8), no gene assigned.
- 2 H+ + Dianteisoheptadecanoylphosphatidylserine => CO2 + Dianteisoheptadecanoylphosphatidylethanolamine in the cytosol. anteisoheptadecanoyl-phosphatidylserine decarboxylase (EC 4.1.1.65), no gene assigned.
- H2O + 1,2-dianteisoheptadecanoyl-sn-glycerol 3-phosphate => Phosphate + H+ + 1,2-Dianteisoheptadecanoyl-sn-glycerol in the cytosol. anteisoheptadecanoyl-phosphatidic acid phosphatase (EC 3.1.3.4), no gene assigned.
- UDP-glucose + 1,2-Dianteisoheptadecanoyl-sn-glycerol => UDP + Monoglucosyl-1,2 dianteisoheptadecanoylglycerol in the cytosol. anteisoheptadecanoyl-UDP-glucosyltransferase (monoglucosyl), no gene assigned.
- UDP-glucose + Monoglucosyl-1,2 dianteisoheptadecanoylglycerol => UDP + Diglucosyl-1,2 dianteisoheptadecanoylglycerol in the cytosol. anteisoheptadecanoyl-UDP-glucosyltransferase (diglucosyl), no gene assigned.
- 24 CDPglycerol + Diglucosyl-1,2 dianteisoheptadecanoylglycerol => 24 CMP + 24 H+ + Anteisoheptadecanoyllipoteichoic acid (n=24), linked, unsubstituted in the cytosol. anteisoheptadecanoyl-lipoteichoic acid synthesis (n=24), linked, unsubstituted (EC 2.7.8.12), no gene assigned.
- 24 UDP-glucose + Anteisoheptadecanoyllipoteichoic acid (n=24), linked, unsubstituted <=> 24 UDP + Anteisoheptadecanoyllipoteichoic acid (n=24), linked, glucose substituted in the cytosol. anteisoheptadecanoyl-lipoteichoic acid synthesis (n=24), linked, glucose substituted (EC 2.4.1.52), encoded by 1670446_._3_._peg_._1066 or 1670446_._3_._peg_._1067 or 1670446_._3_._peg_._78 or 1670446_._3_._peg_._79 or 1670446_._3_._peg_._80.
- 24 ATP + 24 D-Alanine + Anteisoheptadecanoyllipoteichoic acid (n=24), linked, unsubstituted => 24 PPi + 24 AMP + 48 H+ + Anteisoheptadecanoyllipoteichoic acid (n=24), linked, D-alanine substituted in the cytosol. anteisoheptadecanoyl-lipoteichoic acid synthesis (n=24), unlinked, D-alanine substituted, encoded by 1670446_._3_._peg_._2090.
- 24 UDP-N-acetylglucosamine + Anteisoheptadecanoyllipoteichoic acid (n=24), linked, unsubstituted => 24 UDP + Anteisoheptadecanoyllipoteichoic acid (n=24), linked, N-acetyl-D-glucosamine in the cytosol. anteisoheptadecanoyl-lipoteichoic acid synthesis (n=24), linked, N-acetylglucosamine substituted (EC 2.7.8.-), no gene assigned.
- CoA + 2 H+ + 12-methyl-tetra-decanoyl-ACP <=> fa4coa + ACP in the cytosol. 12-methyl-tetra-decanoyl-ACP:[acyl-carrier-protein] transferase (EC 2.3.1.0), encoded by 1670446_._3_._peg_._2517.
- CoA + 2 H+ + 12-methyl-tridecanoyl-ACP <=> fa1coa + ACP in the cytosol. 12-methyl-tridecanoyl-ACP:[acyl-carrier-protein] transferase (EC 2.3.1.0), encoded by 1670446_._3_._peg_._2517.
- CoA + 2 H+ + 15-methyl-hexa-decanoyl-ACP <=> fa11coa + ACP in the cytosol. 15-methyl-hexa-decanoyl-ACP:[acyl-carrier-protein] transferase (EC 2.3.1.0), encoded by 1670446_._3_._peg_._2517.
- CoA + 2 H+ + 14-methyl-pentadecanoyl-ACP <=> fa6coa + ACP in the cytosol. 14-methyl-pentadecanoyl-ACP:[acyl-carrier-protein] transferase (EC 2.3.1.0), encoded by 1670446_._3_._peg_._2517.
- Isovaleryl-CoA + ACP <=> CoA + H+ + isovaleryl-ACP in the cytosol. 3-methylbutanoyl-CoA:[acyl-carrier-protein] transferase (EC 2.3.1.0), encoded by 1670446_._3_._peg_._2517.
- Malonyl-acyl-carrierprotein- + isovaleryl-ACP => CO2 + ACP + 5-methyl-3-oxo-hexanoyl-ACP in the cytosol. 3-methylbutanoyl-ACP:malonyl-[acyl-carrier-protein] C-acyltransferase (decarboxylating) (EC 2.3.1.0), encoded by (1670446_._3_._peg_._1790 or 1670446_._3_._peg_._2515) and 1670446_._3_._peg_._2519.
- NADPH + H+ + 5-methyl-3-oxo-hexanoyl-ACP => NADP + 5-methyl-3-hydroxy-hexanoyl-ACP in the cytosol. 5-methyl-3-oxo-hexanoyl-ACP:NADP+ oxidoreductase (EC 1.1.1.0), no gene assigned.
- 5-methyl-3-hydroxy-hexanoyl-ACP => H2O + 5-methyl-trans-hex-2-enoyl-ACP in the cytosol. 5-methyl-3-hydroxy-hexanoyl-ACP hydro-lyase (EC 4.2.1.0), no gene assigned.
- NADH + H+ + 5-methyl-trans-hex-2-enoyl-ACP => NAD + 5-methyl-hexanoyl-ACP in the cytosol. 5-methyl-trans-hex-2-enoyl-ACP:NAD+ oxidoreductase (A-specific) (EC 1.3.1.0), encoded by 1670446_._3_._peg_._2525.
- Malonyl-acyl-carrierprotein- + 5-methyl-hexanoyl-ACP => CO2 + ACP + 7-methyl-3-oxo-octanoyl-ACP in the cytosol. 5-methyl-hexanoyl-ACP:malonyl-[acyl-carrier-protein] C-acyltransferase (decarboxylating) (EC 2.3.1.0), encoded by (1670446_._3_._peg_._1790 or 1670446_._3_._peg_._2515) and 1670446_._3_._peg_._2519.
- NADPH + H+ + 7-methyl-3-oxo-octanoyl-ACP => NADP + 7-methyl-3-hydroxy-octanoyl-ACP in the cytosol. 7-methyl-3-oxo-octanoyl-ACP:NADP+ oxidoreductase (EC 1.1.1.0), no gene assigned.
- 7-methyl-3-hydroxy-octanoyl-ACP => H2O + 7-methyl-trans-oct-2-enoyl-ACP in the cytosol. 7-methyl-3-hydroxy-octanoyl-ACP hydro-lyase (EC 4.2.1.0), no gene assigned.
- NADH + H+ + 7-methyl-trans-oct-2-enoyl-ACP => NAD + 7-methyl-octanoyl-ACP in the cytosol. 7-methyl-trans-oct-2-enoyl-ACP:NAD+ oxidoreductase (A-specific) (EC 1.3.1.0), encoded by 1670446_._3_._peg_._2525.
- Malonyl-acyl-carrierprotein- + 7-methyl-octanoyl-ACP => CO2 + ACP + 9-methyl-3-oxo-decanoyl-ACP in the cytosol. 7-methyl-octanoyl-ACP:malonyl-[acyl-carrier-protein] C-acyltransferase (decarboxylating) (EC 2.3.1.0), encoded by (1670446_._3_._peg_._1790 or 1670446_._3_._peg_._2515) and 1670446_._3_._peg_._2519.
- NADPH + H+ + 9-methyl-3-oxo-decanoyl-ACP => NADP + 9-methyl-3-hydroxy-decanoyl-ACP in the cytosol. 9-methyl-3-oxo-decanoyl-ACP:NADP+ oxidoreductase (EC 1.1.1.0), no gene assigned.
- 9-methyl-3-hydroxy-decanoyl-ACP => H2O + 9-methyl-trans-dec-2-enoyl-ACP in the cytosol. 9-methyl-3-hydroxy-decanoyl-ACP hydro-lyase (EC 4.2.1.0), no gene assigned.
- NADH + H+ + 9-methyl-trans-dec-2-enoyl-ACP => NAD + 9-methyl-decanoyl-ACP in the cytosol. 9-methyl-trans-dec-2-enoyl-ACP:NAD+ oxidoreductase (A-specific) (EC 1.3.1.0), encoded by 1670446_._3_._peg_._2525.
- Malonyl-acyl-carrierprotein- + 9-methyl-decanoyl-ACP => CO2 + ACP + 11-methyl-3-oxo-dodecanoyl-ACP in the cytosol. 9-methyl-decanoyl-ACP:malonyl-[acyl-carrier-protein] C-acyltransferase (decarboxylating) (EC 2.3.1.0), encoded by (1670446_._3_._peg_._1790 or 1670446_._3_._peg_._2515) and 1670446_._3_._peg_._2519.
- NADPH + H+ + 11-methyl-3-oxo-dodecanoyl-ACP => NADP + 11-methyl-3-hydroxy-dodecanoyl-ACP in the cytosol. 11-methyl-3-oxo-dodecanoyl-ACP:NADP+ oxidoreductase (EC 1.1.1.0), no gene assigned.
- 11-methyl-3-hydroxy-dodecanoyl-ACP => H2O + 11-methyl-trans-dodec-2-enoyl-ACP in the cytosol. 11-methyl-3-hydroxy-dodecanoyl-ACP hydro-lyase (EC 4.2.1.0), no gene assigned.
- NADH + H+ + 11-methyl-trans-dodec-2-enoyl-ACP => NAD + 11-methyl-dodecanoyl-ACP in the cytosol. 11-methyl-trans-dodec-2-enoyl-ACP:NAD+ oxidoreductase (A-specific) (EC 1.3.1.0), encoded by 1670446_._3_._peg_._2525.
- Malonyl-acyl-carrierprotein- + 11-methyl-dodecanoyl-ACP => CO2 + ACP + 13-methyl-3-oxo-tetra-decanoyl-ACP in the cytosol. 11-methyl-dodecanoyl-ACP:malonyl-[acyl-carrier-protein] C-acyltransferase (decarboxylating) (EC 2.3.1.0), encoded by (1670446_._3_._peg_._1790 or 1670446_._3_._peg_._2515) and 1670446_._3_._peg_._2519.
- NADPH + H+ + 13-methyl-3-oxo-tetra-decanoyl-ACP => NADP + 13-methyl-3-hydroxy-tetra-decanoyl-ACP in the cytosol. 13-methyl-3-oxo-tetra-decanoyl-ACP:NADP+ oxidoreductase (EC 1.1.1.0), no gene assigned.
- 13-methyl-3-hydroxy-tetra-decanoyl-ACP => H2O + 13-methyl-trans-tetra-dec-2-enoyl-ACP in the cytosol. 13-methyl-3-hydroxy-tetra-decanoyl-ACP hydro-lyase (EC 4.2.1.0), no gene assigned.
- NADH + H+ + 13-methyl-trans-tetra-dec-2-enoyl-ACP => NAD + 13-methyl-tetra-decanoyl-ACP in the cytosol. 13-methyl-trans-tetra-dec-2-enoyl-ACP:NAD+ oxidoreductase (A-specific) (EC 1.3.1.0), encoded by 1670446_._3_._peg_._2525.
- Malonyl-acyl-carrierprotein- + 13-methyl-tetra-decanoyl-ACP => CO2 + ACP + 15-methyl-3-oxo-hexa-decanoyl-ACP in the cytosol. 13-methyl-tetra-decanoyl-ACP:malonyl-[acyl-carrier-protein] C-acyltransferase (decarboxylating) (EC 2.3.1.0), encoded by (1670446_._3_._peg_._1790 or 1670446_._3_._peg_._2515) and 1670446_._3_._peg_._2519.
- NADPH + H+ + 15-methyl-3-oxo-hexa-decanoyl-ACP => NADP + 15-methyl-3-hydroxy-hexa-decanoyl-ACP in the cytosol. 15-methyl-3-oxo-hexa-decanoyl-ACP:NADP+ oxidoreductase (EC 1.1.1.0), no gene assigned.
- 15-methyl-3-hydroxy-hexa-decanoyl-ACP => H2O + 15-methyl-trans-hexa-dec-2-enoyl-ACP in the cytosol. 15-methyl-3-hydroxy-hexa-decanoyl-ACP hydro-lyase (EC 4.2.1.0), no gene assigned.
- NADH + H+ + 15-methyl-trans-hexa-dec-2-enoyl-ACP => NAD + 15-methyl-hexa-decanoyl-ACP in the cytosol. 15-methyl-trans-hexa-dec-2-enoyl-ACP:NAD+ oxidoreductase (A-specific) (EC 1.3.1.0), encoded by 1670446_._3_._peg_._2525.
- NADPH + H+ + 4-methyl-3-oxo-hexanoyl-ACP => NADP + 4-methyl-3-hydroxy-hexanoyl-ACP in the cytosol. 4-methyl-3-oxo-hexanoyl-ACP:NADP+ oxidoreductase (EC 1.1.1.0), no gene assigned.
- 4-methyl-3-hydroxy-hexanoyl-ACP => H2O + 4-methyl-trans-hex-2-enoyl-ACP in the cytosol. 4-methyl-3-hydroxy-hexanoyl-ACP hydro-lyase (EC 4.2.1.0), no gene assigned.
- NADH + H+ + 4-methyl-trans-hex-2-enoyl-ACP => NAD + 4-methyl-hexanoyl-ACP in the cytosol. 4-methyl-trans-hex-2-enoyl-ACP:NAD+ oxidoreductase (A-specific) (EC 1.3.1.0), encoded by 1670446_._3_._peg_._2525.
- Malonyl-acyl-carrierprotein- + 4-methyl-hexanoyl-ACP => CO2 + ACP + 6-methyl-3-oxo-octanoyl-ACP in the cytosol. 4-methyl-hexanoyl-ACP:malonyl-[acyl-carrier-protein] C-acyltransferase (decarboxylating) (EC 2.3.1.0), encoded by (1670446_._3_._peg_._1790 or 1670446_._3_._peg_._2515) and 1670446_._3_._peg_._2519.
- NADPH + H+ + 6-methyl-3-oxo-octanoyl-ACP => NADP + 6-methyl-3-hydroxy-octanoyl-ACP in the cytosol. 6-methyl-3-oxo-octanoyl-ACP:NADP+ oxidoreductase (EC 1.1.1.0), no gene assigned.
- 6-methyl-3-hydroxy-octanoyl-ACP => H2O + 6-methyl-trans-oct-2-enoyl-ACP in the cytosol. 6-methyl-3-hydroxy-octanoyl-ACP hydro-lyase (EC 4.2.1.0), no gene assigned.
- NADH + H+ + 6-methyl-trans-oct-2-enoyl-ACP => NAD + 6-methyl-octanoyl-ACP in the cytosol. 6-methyl-trans-oct-2-enoyl-ACP:NAD+ oxidoreductase (A-specific) (EC 1.3.1.0), encoded by 1670446_._3_._peg_._2525.
- Malonyl-acyl-carrierprotein- + 6-methyl-octanoyl-ACP => CO2 + ACP + 8-methyl-3-oxo-decanoyl-ACP in the cytosol. 6-methyl-octanoyl-ACP:malonyl-[acyl-carrier-protein] C-acyltransferase (decarboxylating) (EC 2.3.1.0), encoded by (1670446_._3_._peg_._1790 or 1670446_._3_._peg_._2515) and 1670446_._3_._peg_._2519.
- NADPH + H+ + 8-methyl-3-oxo-decanoyl-ACP => NADP + 8-methyl-3-hydroxy-decanoyl-ACP in the cytosol. 8-methyl-3-oxo-decanoyl-ACP:NADP+ oxidoreductase (EC 1.1.1.0), no gene assigned.
- 8-methyl-3-hydroxy-decanoyl-ACP => H2O + 8-methyl-trans-dec-2-enoyl-ACP in the cytosol. 8-methyl-3-hydroxy-decanoyl-ACP hydro-lyase (EC 4.2.1.0), no gene assigned.
- NADH + H+ + 8-methyl-trans-dec-2-enoyl-ACP => NAD + 8-methyl-decanoyl-ACP in the cytosol. 8-methyl-trans-dec-2-enoyl-ACP:NAD+ oxidoreductase (A-specific) (EC 1.3.1.0), encoded by 1670446_._3_._peg_._2525.
- Malonyl-acyl-carrierprotein- + 8-methyl-decanoyl-ACP => CO2 + ACP + 10-methyl-3-oxo-dodecanoyl-ACP in the cytosol. 8-methyl-decanoyl-ACP:malonyl-[acyl-carrier-protein] C-acyltransferase (decarboxylating) (EC 2.3.1.0), encoded by (1670446_._3_._peg_._1790 or 1670446_._3_._peg_._2515) and 1670446_._3_._peg_._2519.
- NADPH + H+ + 10-methyl-3-oxo-dodecanoyl-ACP => NADP + 10-methyl-3-hydroxy-dodecanoyl-ACP in the cytosol. 10-methyl-3-oxo-dodecanoyl-ACP:NADP+ oxidoreductase (EC 1.1.1.0), no gene assigned.
- 10-methyl-3-hydroxy-dodecanoyl-ACP => H2O + 10-methyl-trans-dodec-2-enoyl-ACP in the cytosol. 10-methyl-3-hydroxy-dodecanoyl-ACP hydro-lyase (EC 4.2.1.0), no gene assigned.
- NADH + H+ + 10-methyl-trans-dodec-2-enoyl-ACP => NAD + 10-methyl-dodecanoyl-ACP in the cytosol. 10-methyl-trans-dodec-2-enoyl-ACP:NAD+ oxidoreductase (A-specific) (EC 1.3.1.0), encoded by 1670446_._3_._peg_._2525.
- Malonyl-acyl-carrierprotein- + 10-methyl-dodecanoyl-ACP => CO2 + ACP + 12-methyl-3-oxo-tetra-decanoyl-ACP in the cytosol. 10-methyl-dodecanoyl-ACP:malonyl-[acyl-carrier-protein] C-acyltransferase (decarboxylating) (EC 2.3.1.0), encoded by (1670446_._3_._peg_._1790 or 1670446_._3_._peg_._2515) and 1670446_._3_._peg_._2519.